One subsystem of EMBL GEMs Bifidobacterium animalis subsp lactis DSM 10140, a genome-scale metabolic model of Bifidobacterium animalis subsp lactis DSM 10140: 3 reactions and 2 genes.
The model file names no subsystems; reactions are grouped by the subsystem or pathway that their identifiers have in BiGG, VMH, KEGG or MetaCyc, so a group may be only a fragment of its pathway.

- L-Cysteine + H2O -> H+ + Hydrogen sulfide + Ammonium + Pyruvate in the cytosol. Tryptophanase  L cysteine (EC 4.4.1.1, 4.4.1.28, 4.4.1.8), encoded by WP_004268678.1.
- Reduced thioredoxin + L methionine R oxide -> H2O + L-Methionine + Oxidized thioredoxin in the cytosol. L methionine R oxide reductase  trdrd, encoded by WP_004217682.1.
- Hydrogen peroxide + L-Methionine -> H2O + L methionine R oxide in the cytosol. L methionine R oxide  H2O2, encoded by WP_004217682.1.

Subsystem: Amino acids and related molecules